Purine and Pyrimidine Biosynthesis in Sinorhizobium fredii HH103
Subsystem of EMBL GEMs Sinorhizobium fredii HH103, a genome-scale metabolic model of Sinorhizobium fredii HH103. It holds 22 reactions and 23 genes.
The model file names no subsystems; reactions are grouped by the subsystem or pathway that their identifiers have in BiGG, VMH, KEGG or MetaCyc, so a group may be only a fragment of its pathway.

1. Adenylosuccinate synthase, EC 6.3.4.4
   L-Aspartate + GTP + IMP → N6-(1,2-Dicarboxyethyl)-AMP + GDP + 2 H+ + Phosphate  (cytosol)
   Genes: WP_014329654.1

2. Adenylsuccinate lyase, EC 4.3.2.2
   N6-(1,2-Dicarboxyethyl)-AMP ⇌ AMP + Fumarate  (cytosol)
   Genes: WP_014328380.1

3. Adenylosuccinate lyase, EC 4.3.2.2
   (S)-2-[5-Amino-1-(5-phospho-D-ribosyl)imidazole-4-carboxamido]succinate ⇌ 5-Amino-1-(5-Phospho-D-ribosyl)imidazole-4-carboxamide + Fumarate  (cytosol)
   Genes: WP_014328380.1

4. Phosphoribosylaminoimidazolecarboxamide formyltransferase, EC 2.1.2.3
   10-Formyltetrahydrofolate + 5-Amino-1-(5-Phospho-D-ribosyl)imidazole-4-carboxamide ⇌ 5-Formamido-1-(5-phospho-D-ribosyl)imidazole-4-carboxamide + 5,6,7,8-Tetrahydrofolate  (cytosol)
   Genes: WP_014330348.1

5. IMP cyclohydrolase, EC 3.5.4.10
   H2O + IMP ⇌ 5-Formamido-1-(5-phospho-D-ribosyl)imidazole-4-carboxamide  (cytosol)
   Genes: WP_014330348.1

6. Phosphoribosylglycinamide formyltransferase, EC 2.1.2.2
   10-Formyltetrahydrofolate + N1-(5-Phospho-D-ribosyl)glycinamide ⇌ N2-Formyl-N1-(5-phospho-D-ribosyl)glycinamide + H+ + 5,6,7,8-Tetrahydrofolate  (cytosol)
   Genes: WP_014327867.1 or WP_014328730.1

7. Phosphoribosylformylglycinamidine synthase, EC 6.3.5.3
   ATP + N2-Formyl-N1-(5-phospho-D-ribosyl)glycinamide + L-Glutamine + H2O → ADP + 2-(Formamido)-N1-(5-phospho-D-ribosyl)acetamidine + L-Glutamate + H+ + Phosphate  (cytosol)
   Genes: WP_014328477.1 or WP_014328480.1

8. Phosphoribosylaminoimidazole synthase, EC 6.3.3.1
   ATP + 2-(Formamido)-N1-(5-phospho-D-ribosyl)acetamidine → ADP + 5-amino-1-(5-phospho-D-ribosyl)imidazole + 2 H+ + Phosphate  (cytosol)
   Genes: WP_014327868.1

9. Aspartate carbamoyltransferase, EC 2.1.3.2
   L-Aspartate + Carbamoyl phosphate → N-Carbamoyl-L-aspartate + H+ + Phosphate  (cytosol)
   Genes: WP_014328022.1

10. Dihydroorotase, EC 3.5.2.3
   (S)-Dihydroorotate + H2O ⇌ N-Carbamoyl-L-aspartate + H+  (cytosol)
   Genes: WP_014327139.1 or WP_014328021.1

11. CTP synthase (glutamine), EC 6.3.4.2
   ATP + L-Glutamine + H2O + UTP → ADP + CTP + L-Glutamate + 2 H+ + Phosphate  (cytosol)
   Genes: WP_014328140.1

12. Dihydoorotic acid dehydrogenase (quinone8)
   (S)-Dihydroorotate + Ubiquinone-8 → Orotate + Ubiquinol-8  (cytosol)
   Genes: WP_041409267.1

13. Orotate phosphoribosyltransferase, EC 2.4.2.10
   Orotidine 5'-phosphate + Diphosphate ⇌ Orotate + 5-Phospho-alpha-D-ribose 1-diphosphate  (cytosol)
   Genes: WP_014327140.1

14. Glutamine phosphoribosyldiphosphate amidotransferase, EC 2.4.2.14
   L-Glutamine + H2O + 5-Phospho-alpha-D-ribose 1-diphosphate → L-Glutamate + Diphosphate + 5-Phospho-beta-D-ribosylamine  (cytosol)
   Genes: WP_014327816.1

15. Phosphoribosylglycinamide synthase, EC 6.3.4.13
   ATP + Glycine + 5-Phospho-beta-D-ribosylamine ⇌ ADP + N1-(5-Phospho-D-ribosyl)glycinamide + H+ + Phosphate  (cytosol)
   Genes: WP_014327551.1 or WP_014327868.1

16. Dihydroorotic acid (menaquinone-8)
   (S)-Dihydroorotate + Menaquinone 8 → Menaquinol 8 + Orotate  (cytosol)
   Genes: WP_041409267.1

17. Dihydoorotic acid dehydrogenase  irreversible, EC 1.3.99.11
   (S)-Dihydroorotate + O2 → Hydrogen peroxide + Orotate  (cytosol)
   Genes: WP_041409267.1

18. IMP dehydrogenase, EC 1.1.1.205
   H2O + IMP + NAD+ → H+ + NADH + Xanthosine 5'-phosphate  (cytosol)
   Genes: WP_014327460.1 or WP_014328750.1 or WP_014857900.1

19. GMP synthase, EC 6.3.5.2
   ATP + Ammonium + Xanthosine 5'-phosphate → AMP + GMP + 2 H+ + Diphosphate  (cytosol)
   Genes: WP_014330118.1 or WP_014330743.1

20. GMP synthase, EC 6.3.5.2
   ATP + L-Glutamine + H2O + Xanthosine 5'-phosphate → AMP + L-Glutamate + GMP + 2 H+ + Diphosphate  (cytosol)
   Genes: WP_014330118.1 or WP_014330743.1

21. Orotidine-5'-phosphate decarboxylase, EC 4.1.1.23
   H+ + Orotidine 5'-phosphate → CO2 + UMP  (cytosol)
   Genes: WP_014330760.1

22. Phosphoribosylaminoimidazolesuccinocarboxamide synthase, EC 6.3.2.6
   5-amino-1-(5-phospho-D-ribosyl)imidazole-4-carboxylate + L-Aspartate + ATP → (S)-2-[5-Amino-1-(5-phospho-D-ribosyl)imidazole-4-carboxamido]succinate + ADP + H+ + Phosphate  (cytosol)
   Genes: WP_012708153.1

Genes: WP_014328380.1, WP_014329654.1, WP_014330348.1, WP_014328022.1, WP_014328140.1, WP_041409267.1, WP_014327139.1, WP_014328021.1, WP_014327867.1, WP_014328730.1, WP_014327816.1, WP_014330118.1, WP_014330743.1, WP_014327460.1, WP_014328750.1, WP_014857900.1, WP_014330760.1, WP_014327140.1, WP_014327551.1, WP_014327868.1, WP_012708153.1, WP_014328477.1, WP_014328480.1